UTP and CTP dephosphorylation II in an organism or community that the file does not name
Subsystem of filtered-Reactions.tbl (DriesClose/Validation-PaRMMoSaHN), a genome-scale metabolic model of an organism or community that the file does not name. It holds 12 reactions and 17 genes.

1. ATP phosphohydrolase (protein-secreting), EC 7.1.2.2, 3.6.3.14
   H2O + ATP -> Phosphate + H+ + ADP  (cytosol)
   Genes: (MAHDIM_10025 and MAHDIM_10035) or MAHDIM_01930 or MAHDIM_01935 or MAHDIM_02195 or MAHDIM_02200 or MAHDIM_04295 or MAHDIM_04320 or MAHDIM_05785 or MAHDIM_05940 or MAHDIM_07255 or MAHDIM_07260 or MAHDIM_09680 or MAHDIM_09685 or MAHDIM_10005 or MAHDIM_10190

2. UDP phosphohydrolase, EC 3.6.1.6
   H2O + UDP -> Phosphate + 2 H+ + UMP  (cytosol)
   Genes: MAHDIM_05940

3. UTP phosphohydrolase, EC 3.6.1.15
   H2O + UTP -> Phosphate + H+ + UDP  (cytosol)
   Genes: MAHDIM_05940

4. GDP phosphohydrolase, EC 3.6.1.6
   H2O + GDP -> Phosphate + 2 H+ + GMP  (cytosol)
   Genes: MAHDIM_05940

5. GTP phosphohydrolase (vesicle-releasing), EC 3.6.1.15
   H2O + GTP -> Phosphate + H+ + GDP  (cytosol)
   Genes: MAHDIM_05940

6. UTP:ammonia ligase(ADP-forming), EC 6.3.4.2
   ATP + NH3 + UTP -> Phosphate + 2 H+ + ADP + CTP  (cytosol)
   Genes: MAHDIM_02845

7. CTP phosphohydrolase, EC 3.6.1.15
   H2O + CTP -> Phosphate + H+ + CDP  (cytosol)
   Genes: MAHDIM_05940

8. CDP phosphohydrolase, EC 3.6.1.6
   H2O + CDP -> Phosphate + 2 H+ + CMP  (cytosol)
   Genes: MAHDIM_05940

9. UTP:L-glutamine amido-ligase (ADP-forming), EC 6.3.4.2
   H2O + ATP + L-Glutamine + UTP -> Phosphate + 2 H+ + ADP + L-Glutamate + CTP  (cytosol)
   Genes: MAHDIM_02845

10. ITP phosphohydrolase, EC 3.6.1.15
   H2O + ITP -> Phosphate + H+ + IDP  (cytosol)
   Genes: MAHDIM_05940

11. IDP phosphohydrolase, EC 3.6.1.6
   H2O + IDP -> Phosphate + 2 H+ + IMP  (cytosol)
   Genes: MAHDIM_05940

12. dTDP phosphohydrolase, EC 3.6.1.6
   H2O + dTDP -> Phosphate + 2 H+ + dTMP  (cytosol)
   Genes: MAHDIM_05940